Transport in Komagataella phaffii GS115 (part 4 of 29)
Subsystem of modelPP_BGL (edkerk/pcSecYeastSpecies), a genome-scale metabolic model of Komagataella phaffii GS115. It holds 6211 reactions and 186 genes.
The model file names no subsystems; reactions are grouped by the subsystem or pathway that their identifiers have in BiGG, VMH, KEGG or MetaCyc, so a group may be only a fragment of its pathway.

832. ECOAH11p_no_1_fwd_complex_formation
   PAS_chr2-1_0776_folding [peroxisome] -> ECOAH11p_no_1_fwd_complex [cytoplasm]

833. ECOAH11p_no_1_rvs_complex_formation
   PAS_chr2-1_0776_folding [peroxisome] -> ECOAH11p_no_1_rvs_complex [cytoplasm]

834. ECOAH4p_no_1_fwd_complex_formation
   PAS_chr2-1_0776_folding [peroxisome] -> ECOAH4p_no_1_fwd_complex [cytoplasm]

835. ECOAH4p_no_1_rvs_complex_formation
   PAS_chr2-1_0776_folding [peroxisome] -> ECOAH4p_no_1_rvs_complex [cytoplasm]

836. ECOAH5p_no_1_fwd_complex_formation
   PAS_chr2-1_0776_folding [peroxisome] -> ECOAH5p_no_1_fwd_complex [cytoplasm]

837. ECOAH5p_no_1_rvs_complex_formation
   PAS_chr2-1_0776_folding [peroxisome] -> ECOAH5p_no_1_rvs_complex [cytoplasm]

838. ECOAH6p_no_1_fwd_complex_formation
   PAS_chr2-1_0776_folding [peroxisome] -> ECOAH6p_no_1_fwd_complex [cytoplasm]

839. ECOAH6p_no_1_rvs_complex_formation
   PAS_chr2-1_0776_folding [peroxisome] -> ECOAH6p_no_1_rvs_complex [cytoplasm]

840. ECOAH7p_no_1_fwd_complex_formation
   PAS_chr2-1_0776_folding [peroxisome] -> ECOAH7p_no_1_fwd_complex [cytoplasm]

841. ECOAH7p_no_1_rvs_complex_formation
   PAS_chr2-1_0776_folding [peroxisome] -> ECOAH7p_no_1_rvs_complex [cytoplasm]

842. ECOAH8p_no_1_fwd_complex_formation
   PAS_chr2-1_0776_folding [peroxisome] -> ECOAH8p_no_1_fwd_complex [cytoplasm]

843. ECOAH8p_no_1_rvs_complex_formation
   PAS_chr2-1_0776_folding [peroxisome] -> ECOAH8p_no_1_rvs_complex [cytoplasm]

844. EHGLAT_no_1_fwd_complex_formation
   PAS_chr4_0645_folding [mitochondrion] -> EHGLAT_no_1_fwd_complex [cytoplasm]

845. FA140COAabcp_no_2_fwd_complex_formation
   PAS_chr2-2_0272_folding [peroxisome] -> FA140COAabcp_no_2_fwd_complex [cytoplasm]

846. FA160COAabcp_no_2_fwd_complex_formation
   PAS_chr2-2_0272_folding [peroxisome] -> FA160COAabcp_no_2_fwd_complex [cytoplasm]

847. FA180COAabcp_no_2_fwd_complex_formation
   PAS_chr2-2_0272_folding [peroxisome] -> FA180COAabcp_no_2_fwd_complex [cytoplasm]

848. FA181COAabcp_no_2_fwd_complex_formation
   PAS_chr2-2_0272_folding [peroxisome] -> FA181COAabcp_no_2_fwd_complex [cytoplasm]

849. FACOAL160_no_3_fwd_complex_formation
   PAS_chr1-4_0080_folding [endoplasmic reticulum] -> FACOAL160_no_3_fwd_complex [cytoplasm]

850. FACOAL181_no_3_fwd_complex_formation
   PAS_chr1-4_0080_folding [endoplasmic reticulum] -> FACOAL181_no_3_fwd_complex [cytoplasm]

851. FACOAL182_no_3_fwd_complex_formation
   PAS_chr1-4_0080_folding [endoplasmic reticulum] -> FACOAL182_no_3_fwd_complex [cytoplasm]

852. FADFMNtm_no_1_fwd_complex_formation
   PAS_chr3_0429_folding [mitochondrion] -> FADFMNtm_no_1_fwd_complex [cytoplasm]

853. FBA_no_2_fwd_complex_formation
   PAS_chr1-1_0319_folding [peroxisome] -> FBA_no_2_fwd_complex [cytoplasm]

854. FBA_no_2_rvs_complex_formation
   PAS_chr1-1_0319_folding [peroxisome] -> FBA_no_2_rvs_complex [cytoplasm]

855. FBP_no_1_fwd_complex_formation
   PAS_chr3_0868_folding [peroxisome] -> FBP_no_1_fwd_complex [cytoplasm]

856. FCLTm_no_1_fwd_complex_formation
   PAS_chr3_0264_folding [mitochondrion] -> FCLTm_no_1_fwd_complex [cytoplasm]

857. FKYNH_no_1_fwd_complex_formation
   PAS_chr3_1132_folding [mitochondrion] -> FKYNH_no_1_fwd_complex [cytoplasm]

858. FMETTRSm_no_1_fwd_complex_formation
   PAS_chr1-1_0212_folding [mitochondrion] -> FMETTRSm_no_1_fwd_complex [cytoplasm]

859. FTHFLi_no_1_fwd_complex_formation
   PAS_chr1-4_0632_folding [mitochondrion] -> FTHFLi_no_1_fwd_complex [cytoplasm]

860. FUM_no_1_fwd_complex_formation
   PAS_chr3_0647_folding [mitochondrion] -> FUM_no_1_fwd_complex [cytoplasm]

861. FUM_no_1_rvs_complex_formation
   PAS_chr3_0647_folding [mitochondrion] -> FUM_no_1_rvs_complex [cytoplasm]

862. FUMm_no_1_fwd_complex_formation
   PAS_chr3_0647_folding [mitochondrion] -> FUMm_no_1_fwd_complex [cytoplasm]

863. FUMm_no_1_rvs_complex_formation
   PAS_chr3_0647_folding [mitochondrion] -> FUMm_no_1_rvs_complex [cytoplasm]

864. G3PD1ir_no_1_fwd_complex_formation
   PAS_chr2-2_0111_folding [mitochondrion] -> G3PD1ir_no_1_fwd_complex [cytoplasm]

865. G3PD1irm_no_1_fwd_complex_formation
   PAS_chr2-2_0111_folding [mitochondrion] -> G3PD1irm_no_1_fwd_complex [cytoplasm]

866. GCCam_no_1_fwd_complex_formation
   PAS_FragB_0053_folding [mitochondrion] -> GCCam_no_1_fwd_complex [cytoplasm]

867. GCCam_no_1_rvs_complex_formation
   PAS_FragB_0053_folding [mitochondrion] -> GCCam_no_1_rvs_complex [cytoplasm]

868. GCCam_no_3_fwd_complex_formation
   PAS_chr2-2_0492_folding [mitochondrion] -> GCCam_no_3_fwd_complex [cytoplasm]

869. GCCam_no_3_rvs_complex_formation
   PAS_chr2-2_0492_folding [mitochondrion] -> GCCam_no_3_rvs_complex [cytoplasm]

870. GCCam_no_4_fwd_complex_formation
   PAS_FragB_0009_folding [mitochondrion] -> GCCam_no_4_fwd_complex [cytoplasm]

871. GCCam_no_4_rvs_complex_formation
   PAS_FragB_0009_folding [mitochondrion] -> GCCam_no_4_rvs_complex [cytoplasm]

872. GCCbim_no_1_fwd_complex_formation
   PAS_FragB_0053_folding [mitochondrion] -> GCCbim_no_1_fwd_complex [cytoplasm]

873. GCCbim_no_3_fwd_complex_formation
   PAS_chr2-2_0492_folding [mitochondrion] -> GCCbim_no_3_fwd_complex [cytoplasm]

874. GCCbim_no_4_fwd_complex_formation
   PAS_FragB_0009_folding [mitochondrion] -> GCCbim_no_4_fwd_complex [cytoplasm]

875. GCCcm_no_1_fwd_complex_formation
   PAS_FragB_0053_folding [mitochondrion] -> GCCcm_no_1_fwd_complex [cytoplasm]

876. GCCcm_no_1_rvs_complex_formation
   PAS_FragB_0053_folding [mitochondrion] -> GCCcm_no_1_rvs_complex [cytoplasm]

877. GCCcm_no_3_fwd_complex_formation
   PAS_chr2-2_0492_folding [mitochondrion] -> GCCcm_no_3_fwd_complex [cytoplasm]

878. GCCcm_no_3_rvs_complex_formation
   PAS_chr2-2_0492_folding [mitochondrion] -> GCCcm_no_3_rvs_complex [cytoplasm]

879. GCCcm_no_4_fwd_complex_formation
   PAS_FragB_0009_folding [mitochondrion] -> GCCcm_no_4_fwd_complex [cytoplasm]

880. GCCcm_no_4_rvs_complex_formation
   PAS_FragB_0009_folding [mitochondrion] -> GCCcm_no_4_rvs_complex [cytoplasm]

881. GHMT2rm_no_1_fwd_complex_formation
   PAS_chr4_0587_folding [mitochondrion] -> GHMT2rm_no_1_fwd_complex [cytoplasm]

882. GHMT2rm_no_1_rvs_complex_formation
   PAS_chr4_0587_folding [mitochondrion] -> GHMT2rm_no_1_rvs_complex [cytoplasm]

883. GLCGSD_no_1_fwd_complex_formation
   PAS_chr4_0579_folding [endoplasmic reticulum] -> GLCGSD_no_1_fwd_complex [cytoplasm]

884. GLUTRSm_no_1_fwd_complex_formation
   PAS_chr1-1_0241_folding [mitochondrion] -> GLUTRSm_no_1_fwd_complex [cytoplasm]

885. GLYCt_no_2_fwd_complex_formation
   PAS_chr4_0269_folding [nucleus] -> GLYCt_no_2_fwd_complex [cytoplasm]

886. GLYCt_no_2_rvs_complex_formation
   PAS_chr4_0269_folding [nucleus] -> GLYCt_no_2_rvs_complex [cytoplasm]

887. GPDDA1_no_2_fwd_complex_formation
   PAS_chr3_0305_folding [endoplasmic reticulum] -> GPDDA1_no_2_fwd_complex [cytoplasm]

888. GTHO_no_2_fwd_complex_formation
   PAS_chr4_0840_folding [endoplasmic reticulum] -> GTHO_no_2_fwd_complex [cytoplasm]

889. GTHOm_no_1_fwd_complex_formation
   PAS_chr1-4_0207_folding [mitochondrion] -> GTHOm_no_1_fwd_complex [cytoplasm]

890. GTHPm_no_1_fwd_complex_formation
   PAS_chr1-4_0207_folding [mitochondrion] -> GTHPm_no_1_fwd_complex [cytoplasm]

891. HACD10p_no_3_fwd_complex_formation
   PAS_chr2-1_0776_folding [peroxisome] -> HACD10p_no_3_fwd_complex [cytoplasm]

892. HACD10p_no_3_rvs_complex_formation
   PAS_chr2-1_0776_folding [peroxisome] -> HACD10p_no_3_rvs_complex [cytoplasm]

893. HACD4p_no_3_fwd_complex_formation
   PAS_chr2-1_0776_folding [peroxisome] -> HACD4p_no_3_fwd_complex [cytoplasm]

894. HACD4p_no_3_rvs_complex_formation
   PAS_chr2-1_0776_folding [peroxisome] -> HACD4p_no_3_rvs_complex [cytoplasm]

895. HACD5p_no_3_fwd_complex_formation
   PAS_chr2-1_0776_folding [peroxisome] -> HACD5p_no_3_fwd_complex [cytoplasm]

896. HACD5p_no_3_rvs_complex_formation
   PAS_chr2-1_0776_folding [peroxisome] -> HACD5p_no_3_rvs_complex [cytoplasm]

897. HACD6p_no_3_fwd_complex_formation
   PAS_chr2-1_0776_folding [peroxisome] -> HACD6p_no_3_fwd_complex [cytoplasm]

898. HACD6p_no_3_rvs_complex_formation
   PAS_chr2-1_0776_folding [peroxisome] -> HACD6p_no_3_rvs_complex [cytoplasm]

899. HACD7p_no_3_fwd_complex_formation
   PAS_chr2-1_0776_folding [peroxisome] -> HACD7p_no_3_fwd_complex [cytoplasm]

900. HACD7p_no_3_rvs_complex_formation
   PAS_chr2-1_0776_folding [peroxisome] -> HACD7p_no_3_rvs_complex [cytoplasm]

901. HACD8p_no_3_fwd_complex_formation
   PAS_chr2-1_0776_folding [peroxisome] -> HACD8p_no_3_fwd_complex [cytoplasm]

902. HACD8p_no_3_rvs_complex_formation
   PAS_chr2-1_0776_folding [peroxisome] -> HACD8p_no_3_rvs_complex [cytoplasm]

903. HACNHm_no_1_fwd_complex_formation
   PAS_chr4_0795_folding [mitochondrion] -> HACNHm_no_1_fwd_complex [cytoplasm]

904. HACNHm_no_1_rvs_complex_formation
   PAS_chr4_0795_folding [mitochondrion] -> HACNHm_no_1_rvs_complex [cytoplasm]

905. HCITSm_no_1_fwd_complex_formation
   PAS_chr1-4_0421_folding [nucleus] -> HCITSm_no_1_fwd_complex [cytoplasm]

906. HISTRS_no_1_fwd_complex_formation
   PAS_chr1-3_0244_folding [mitochondrion] -> HISTRS_no_1_fwd_complex [cytoplasm]

907. HISTRSm_no_1_fwd_complex_formation
   PAS_chr1-3_0244_folding [mitochondrion] -> HISTRSm_no_1_fwd_complex [cytoplasm]

908. ICDHy_no_1_fwd_complex_formation
   PAS_chr2-1_0580_folding [endoplasmic reticulum] -> ICDHy_no_1_fwd_complex [cytoplasm]

909. ILETA_no_1_fwd_complex_formation
   PAS_chr4_0248_folding [mitochondrion] -> ILETA_no_1_fwd_complex [cytoplasm]

910. ILETA_no_1_rvs_complex_formation
   PAS_chr4_0248_folding [mitochondrion] -> ILETA_no_1_rvs_complex [cytoplasm]

911. ILETRSm_no_1_fwd_complex_formation
   PAS_chr2-1_0123_folding [mitochondrion] -> ILETRSm_no_1_fwd_complex [cytoplasm]

912. KARA1im_no_1_fwd_complex_formation
   PAS_chr1-1_0432_folding [mitochondrion] -> KARA1im_no_1_fwd_complex [cytoplasm]

913. LEUTA_no_1_fwd_complex_formation
   PAS_chr4_0248_folding [mitochondrion] -> LEUTA_no_1_fwd_complex [cytoplasm]

914. LEUTA_no_1_rvs_complex_formation
   PAS_chr4_0248_folding [mitochondrion] -> LEUTA_no_1_rvs_complex [cytoplasm]

915. LNS14DM_no_1_fwd_complex_formation
   PAS_chr3_0957_folding [endoplasmic reticulum] -> LNS14DM_no_1_fwd_complex [cytoplasm]

916. LYSTRSm_no_1_fwd_complex_formation
   PAS_chr1-1_0047_folding [mitochondrion] -> LYSTRSm_no_1_fwd_complex [cytoplasm]

917. MALS_no_2_fwd_complex_formation
   PAS_chr1-4_0459_folding [peroxisome] -> MALS_no_2_fwd_complex [cytoplasm]

918. MCITDm_no_1_fwd_complex_formation
   PAS_chr4_0795_folding [mitochondrion] -> MCITDm_no_1_fwd_complex [cytoplasm]

919. MCITDm_no_1_rvs_complex_formation
   PAS_chr4_0795_folding [mitochondrion] -> MCITDm_no_1_rvs_complex [cytoplasm]

920. MCOATAm_no_1_fwd_complex_formation
   PAS_chr3_0631_folding [mitochondrion] -> MCOATAm_no_1_fwd_complex [cytoplasm]

921. MCOATAm_no_1_rvs_complex_formation
   PAS_chr3_0631_folding [mitochondrion] -> MCOATAm_no_1_rvs_complex [cytoplasm]

922. MCOATAm_no_2_fwd_complex_formation
   PAS_chr3_1119_folding [mitochondrion] -> MCOATAm_no_2_fwd_complex [cytoplasm]

923. MCOATAm_no_2_rvs_complex_formation
   PAS_chr3_1119_folding [mitochondrion] -> MCOATAm_no_2_rvs_complex [cytoplasm]

924. MCOATAm_no_3_fwd_complex_formation
   PAS_chr2-1_0856_folding [mitochondrion] -> MCOATAm_no_3_fwd_complex [cytoplasm]

925. MCOATAm_no_3_rvs_complex_formation
   PAS_chr2-1_0856_folding [mitochondrion] -> MCOATAm_no_3_rvs_complex [cytoplasm]

926. MCOATAm_no_5_fwd_complex_formation
   PAS_chr4_0311_folding [mitochondrion] -> MCOATAm_no_5_fwd_complex [cytoplasm]

927. MCOATAm_no_5_rvs_complex_formation
   PAS_chr4_0311_folding [mitochondrion] -> MCOATAm_no_5_rvs_complex [cytoplasm]

928. MCOATAm_no_6_fwd_complex_formation
   PAS_chr4_0511_folding [mitochondrion] -> MCOATAm_no_6_fwd_complex [cytoplasm]

929. MCOATAm_no_6_rvs_complex_formation
   PAS_chr4_0511_folding [mitochondrion] -> MCOATAm_no_6_rvs_complex [cytoplasm]

930. MDHm_no_1_fwd_complex_formation
   PAS_chr2-1_0238_folding [mitochondrion] -> MDHm_no_1_fwd_complex [cytoplasm]

931. MDHm_no_1_rvs_complex_formation
   PAS_chr2-1_0238_folding [mitochondrion] -> MDHm_no_1_rvs_complex [cytoplasm]

932. ME1m_no_1_fwd_complex_formation
   PAS_chr3_0181_folding [mitochondrion] -> ME1m_no_1_fwd_complex [cytoplasm]

933. METTRSm_no_1_fwd_complex_formation
   PAS_chr2-1_0396_folding [mitochondrion] -> METTRSm_no_1_fwd_complex [cytoplasm]

934. MOHMT_no_1_fwd_complex_formation
   PAS_chr3_1012_folding [mitochondrion] -> MOHMT_no_1_fwd_complex [cytoplasm]

935. MTHFD_no_1_fwd_complex_formation
   PAS_chr1-3_0220_folding [mitochondrion] -> MTHFD_no_1_fwd_complex [cytoplasm]

936. MTHFD_no_1_rvs_complex_formation
   PAS_chr1-3_0220_folding [mitochondrion] -> MTHFD_no_1_rvs_complex [cytoplasm]

937. MTHFD2i_no_1_fwd_complex_formation
   PAS_chr1-3_0220_folding [mitochondrion] -> MTHFD2i_no_1_fwd_complex [cytoplasm]

938. MTHFDm_no_1_fwd_complex_formation
   PAS_chr1-4_0632_folding [mitochondrion] -> MTHFDm_no_1_fwd_complex [cytoplasm]

939. MTHFDm_no_1_rvs_complex_formation
   PAS_chr1-4_0632_folding [mitochondrion] -> MTHFDm_no_1_rvs_complex [cytoplasm]

940. NADK_no_2_fwd_complex_formation
   PAS_chr1-4_0124_folding [mitochondrion] -> NADK_no_2_fwd_complex [cytoplasm]

941. NADKm_no_1_fwd_complex_formation
   PAS_chr1-4_0124_folding [mitochondrion] -> NADKm_no_1_fwd_complex [cytoplasm]

942. OCBTi_no_1_fwd_complex_formation
   PAS_chr3_0623_folding [mitochondrion] -> OCBTi_no_1_fwd_complex [cytoplasm]

943. OMCDC_no_1_fwd_complex_formation
   PAS_chr4_0248_folding [mitochondrion] -> OMCDC_no_1_fwd_complex [cytoplasm]

944. ORNt3m_no_1_fwd_complex_formation
   PAS_chr2-1_0530_folding [mitochondrion] -> ORNt3m_no_1_fwd_complex [cytoplasm]

945. ORNt3m_no_2_fwd_complex_formation
   PAS_chr3_0100_folding [mitochondrion] -> ORNt3m_no_2_fwd_complex [cytoplasm]

946. ORNTACim_no_1_fwd_complex_formation
   PAS_chr3_0176_folding [mitochondrion] -> ORNTACim_no_1_fwd_complex [cytoplasm]

947. PDHcm_no_1_fwd_complex_formation
   PAS_chr2-1_0089_folding [mitochondrion] -> PDHcm_no_1_fwd_complex [cytoplasm]

948. PDHcm_no_3_fwd_complex_formation
   PAS_chr1-3_0094_folding [mitochondrion] -> PDHcm_no_3_fwd_complex [cytoplasm]

949. PHCDm_no_1_fwd_complex_formation
   PAS_chr2-2_0496_folding [mitochondrion] -> PHCDm_no_1_fwd_complex [cytoplasm]

950. PHETRSm_no_1_fwd_complex_formation
   PAS_chr1-4_0558_folding [mitochondrion] -> PHETRSm_no_1_fwd_complex [cytoplasm]

951. PI45BP5P_no_1_fwd_complex_formation
   PAS_chr1-3_0235_folding [endoplasmic reticulum] -> PI45BP5P_no_1_fwd_complex [cytoplasm]

952. PIt2r_no_1_fwd_complex_formation
   PAS_chr3_0495_folding [vacuolar membrane] -> PIt2r_no_1_fwd_complex [cytoplasm]

953. PIt2r_no_1_rvs_complex_formation
   PAS_chr3_0495_folding [vacuolar membrane] -> PIt2r_no_1_rvs_complex [cytoplasm]

954. PIt2r_no_2_fwd_complex_formation
   PAS_chr4_0337_folding [vacuolar membrane] -> PIt2r_no_2_fwd_complex [cytoplasm]

955. PIt2r_no_2_rvs_complex_formation
   PAS_chr4_0337_folding [vacuolar membrane] -> PIt2r_no_2_rvs_complex [cytoplasm]

956. PPA_no_2_fwd_complex_formation
   PAS_chr1-3_0070_folding [mitochondrion] -> PPA_no_2_fwd_complex [cytoplasm]

957. PPAm_no_1_fwd_complex_formation
   PAS_chr1-3_0070_folding [mitochondrion] -> PPAm_no_1_fwd_complex [cytoplasm]

958. PRO1xm_no_1_fwd_complex_formation
   PAS_chr1-3_0269_folding [mitochondrion] -> PRO1xm_no_1_fwd_complex [cytoplasm]

959. PROTRS_no_1_fwd_complex_formation
   PAS_chr2-2_0209_folding [mitochondrion] -> PROTRS_no_1_fwd_complex [cytoplasm]

960. RPI_no_2_fwd_complex_formation
   PAS_chr4_0213_folding [mitochondrion] -> RPI_no_2_fwd_complex [cytoplasm]

961. RPI_no_2_rvs_complex_formation
   PAS_chr4_0213_folding [mitochondrion] -> RPI_no_2_rvs_complex [cytoplasm]

962. SAM24MT_no_1_fwd_complex_formation
   PAS_chr3_0371_folding [endoplasmic reticulum] -> SAM24MT_no_1_fwd_complex [cytoplasm]

963. SERD_L_no_1_fwd_complex_formation
   PAS_chr1-4_0243_folding [mitochondrion] -> SERD_L_no_1_fwd_complex [cytoplasm]

964. SERTRS_no_1_fwd_complex_formation
   PAS_chr1-4_0104_folding [mitochondrion] -> SERTRS_no_1_fwd_complex [cytoplasm]

965. SO4ti_no_1_fwd_complex_formation
   PAS_chr1-1_0266_folding [vacuolar membrane] -> SO4ti_no_1_fwd_complex [cytoplasm]

966. SQLS_no_1_fwd_complex_formation
   PAS_chr3_0317_folding [endoplasmic reticulum] -> SQLS_no_1_fwd_complex [cytoplasm]

967. SSALy_no_1_fwd_complex_formation
   PAS_chr1-3_0024_folding [mitochondrion] -> SSALy_no_1_fwd_complex [cytoplasm]

968. SUCD1m_no_1_fwd_complex_formation
   PAS_chr3_0225_folding [peroxisome] -> SUCD1m_no_1_fwd_complex [cytoplasm]

969. SUCD1m_no_1_rvs_complex_formation
   PAS_chr3_0225_folding [peroxisome] -> SUCD1m_no_1_rvs_complex [cytoplasm]

970. SUCD3_u6m_no_1_fwd_complex_formation
   PAS_chr2-2_0283_folding [mitochondrion] + PAS_chr3_1111_folding [mitochondrion] + PAS_chr1-4_0487_folding [mitochondrion] + PAS_chr4_0733_folding [mitochondrion] + PAS_chr3_0424_folding [mitochondrion] -> SUCD3_u6m_no_1_fwd_complex [cytoplasm]

971. SUCFUMtm_no_2_fwd_complex_formation
   PAS_chr4_0688_folding [mitochondrion] -> SUCFUMtm_no_2_fwd_complex [cytoplasm]

972. SUCFUMtm_no_3_fwd_complex_formation
   PAS_chr2-1_0166_folding [mitochondrion] -> SUCFUMtm_no_3_fwd_complex [cytoplasm]

973. SUCOASm_no_1_fwd_complex_formation
   PAS_chr2-2_0407_folding [mitochondrion] + PAS_chr3_0831_folding [mitochondrion] -> SUCOASm_no_1_fwd_complex [cytoplasm]

974. SUCOASm_no_1_rvs_complex_formation
   PAS_chr2-2_0407_folding [mitochondrion] + PAS_chr3_0831_folding [mitochondrion] -> SUCOASm_no_1_rvs_complex [cytoplasm]

975. TALA_no_2_fwd_complex_formation
   PAS_chr2-2_0338_folding [peroxisome] -> TALA_no_2_fwd_complex [cytoplasm]

976. TALA_no_2_rvs_complex_formation
   PAS_chr2-2_0338_folding [peroxisome] -> TALA_no_2_rvs_complex [cytoplasm]

977. THFATm_no_1_fwd_complex_formation
   PAS_FragB_0053_folding [mitochondrion] -> THFATm_no_1_fwd_complex [cytoplasm]

978. THFATm_no_2_fwd_complex_formation
   PAS_chr2-2_0492_folding [mitochondrion] -> THFATm_no_2_fwd_complex [cytoplasm]

979. THFATm_no_3_fwd_complex_formation
   PAS_FragB_0009_folding [mitochondrion] -> THFATm_no_3_fwd_complex [cytoplasm]

980. THFATm_no_4_fwd_complex_formation
   PAS_chr1-4_0593_folding [mitochondrion] + PAS_chr2-2_0294_folding [mitochondrion] -> THFATm_no_4_fwd_complex [cytoplasm]

981. THRD_L_no_1_fwd_complex_formation
   PAS_chr1-4_0243_folding [mitochondrion] -> THRD_L_no_1_fwd_complex [cytoplasm]

982. THRTRSm_no_1_fwd_complex_formation
   PAS_chr2-1_0673_folding [mitochondrion] -> THRTRSm_no_1_fwd_complex [cytoplasm]

983. TRIGS_PP_no_1_fwd_complex_formation
   PAS_chr2-1_0694_folding [nucleus] -> TRIGS_PP_no_1_fwd_complex [cytoplasm]

984. TRPTRSm_no_1_fwd_complex_formation
   PAS_chr2-2_0245_folding [mitochondrion] -> TRPTRSm_no_1_fwd_complex [cytoplasm]

985. TYRTRSm_no_1_fwd_complex_formation
   PAS_chr3_1110_folding [mitochondrion] -> TYRTRSm_no_1_fwd_complex [cytoplasm]

986. VALTA_no_1_fwd_complex_formation
   PAS_chr4_0248_folding [mitochondrion] -> VALTA_no_1_fwd_complex [cytoplasm]

987. VALTA_no_1_rvs_complex_formation
   PAS_chr4_0248_folding [mitochondrion] -> VALTA_no_1_rvs_complex [cytoplasm]

988. CCP2m_no_1_fwd_complex_formation
   PAS_chr2-2_0127_folding [mitochondrion] -> CCP2m_no_1_fwd_complex [cytoplasm]

989. CCP2m_no_3_fwd_complex_formation
   PAS_chr4_0018_folding [mitochondrion] -> CCP2m_no_3_fwd_complex [cytoplasm]

990. L_LACD2cm_no_1_fwd_complex_formation
   PAS_chr4_0018_folding [mitochondrion] -> L_LACD2cm_no_1_fwd_complex [cytoplasm]

991. L_LACD2cm_no_2_fwd_complex_formation
   PAS_chr4_0272_folding [mitochondrion] -> L_LACD2cm_no_2_fwd_complex [cytoplasm]

992. D_LACDcm_no_1_fwd_complex_formation
   PAS_chr4_0272_folding [mitochondrion] -> D_LACDcm_no_1_fwd_complex [cytoplasm]

993. D_LACDcm_no_2_fwd_complex_formation
   PAS_chr4_0018_folding [mitochondrion] -> D_LACDcm_no_2_fwd_complex [cytoplasm]

994. D_LACDcm_no_3_fwd_complex_formation
   PAS_chr4_0018_folding [mitochondrion] -> D_LACDcm_no_3_fwd_complex [cytoplasm]

995. D_LACDcm_no_4_fwd_complex_formation
   PAS_chr3_1021_folding [mitochondrion] -> D_LACDcm_no_4_fwd_complex [cytoplasm]

996. AGTi_no_1_fwd_complex_formation
   PAS_chr4_0416_folding [mitochondrion] -> AGTi_no_1_fwd_complex [cytoplasm]

997. AOD_no_1_fwd_complex_formation
   PAS_chr4_0821_folding [peroxisome] -> AOD_no_1_fwd_complex [cytoplasm]

998. AOD_no_2_fwd_complex_formation
   PAS_chr4_0152_folding [peroxisome] -> AOD_no_2_fwd_complex [cytoplasm]

999. MCITSm_no_1_fwd_complex_formation
   PAS_chr1-1_0475_folding [mitochondrion] -> MCITSm_no_1_fwd_complex [cytoplasm]

1000. TAGL_PP_no_1_fwd_complex_formation
   PAS_chr2-1_0694_folding [nucleus] -> TAGL_PP_no_1_fwd_complex [cytoplasm]

1001. PSERDm_PP_no_1_fwd_complex_formation
   PAS_chr1-4_0019_folding [mitochondrion] -> PSERDm_PP_no_1_fwd_complex [cytoplasm]

1002. 2HMHMBQMTm_no_1_fwd_complex_formation
   PAS_chr3_0169_folding [mitochondrion] -> 2HMHMBQMTm_no_1_fwd_complex [cytoplasm]

1003. 3DH5HPBMTm_no_1_fwd_complex_formation
   PAS_chr3_0169_folding [mitochondrion] -> 3DH5HPBMTm_no_1_fwd_complex [cytoplasm]

1004. 2HPMBQMTm_no_2_fwd_complex_formation
   PAS_chr2-1_0763_folding [mitochondrion] -> 2HPMBQMTm_no_2_fwd_complex [cytoplasm]

1005. 2HPMBQMTm_no_3_fwd_complex_formation
   PAS_chr1-1_0169_folding [mitochondrion] -> 2HPMBQMTm_no_3_fwd_complex [cytoplasm]

1006. 2HPMMBQMOm_no_1_fwd_complex_formation
   PAS_chr1-1_0169_folding [mitochondrion] -> 2HPMMBQMOm_no_1_fwd_complex [cytoplasm]

1007. 2HPMMBQMOm_no_2_fwd_complex_formation
   PAS_chr2-2_0303_folding [mitochondrion] -> 2HPMMBQMOm_no_2_fwd_complex [cytoplasm]

1008. 3OPHB5Hm_no_1_fwd_complex_formation
   PAS_chr2-2_0303_folding [mitochondrion] -> 3OPHB5Hm_no_1_fwd_complex [cytoplasm]

1009. ASPGLU2m_no_1_fwd_complex_formation
   PAS_chr3_0434_folding [mitochondrion] -> ASPGLU2m_no_1_fwd_complex [cytoplasm]

1010. ASPGLU2m_no_2_fwd_complex_formation
   PAS_chr4_0592_folding [mitochondrion] -> ASPGLU2m_no_2_fwd_complex [cytoplasm]

1011. GTPt2m_no_1_fwd_complex_formation
   PAS_chr3_0255_folding [mitochondrion] -> GTPt2m_no_1_fwd_complex [cytoplasm]

1012. ALAtmi_no_1_fwd_complex_formation
   PAS_chr3_0434_folding [mitochondrion] -> ALAtmi_no_1_fwd_complex [cytoplasm]

1013. COAtim_no_1_fwd_complex_formation
   PAS_chr1-3_0250_folding [mitochondrion] -> COAtim_no_1_fwd_complex [cytoplasm]

1014. UTPtm_no_1_fwd_complex_formation
   PAS_chr1-4_0423_folding [mitochondrion] -> UTPtm_no_1_fwd_complex [cytoplasm]

1015. ILEtmi_no_1_fwd_complex_formation
   PAS_chr3_0434_folding [mitochondrion] -> ILEtmi_no_1_fwd_complex [cytoplasm]

1016. HISt6_no_1_fwd_complex_formation
   PAS_chr3_0519_folding [vacuolar membrane] -> HISt6_no_1_fwd_complex [cytoplasm]

1017. HISt6_no_2_fwd_complex_formation
   PAS_chr1-3_0206_folding [vacuolar membrane] -> HISt6_no_2_fwd_complex [cytoplasm]

1018. ILEt7_no_1_fwd_complex_formation
   PAS_chr3_0295_folding [vacuolar membrane] -> ILEt7_no_1_fwd_complex [cytoplasm]

1019. ILEt7_no_2_fwd_complex_formation
   PAS_chr2-2_0343_folding [vacuolar membrane] -> ILEt7_no_2_fwd_complex [cytoplasm]

1020. ILEt7_no_3_fwd_complex_formation
   PAS_chr3_0226_folding [vacuolar membrane] -> ILEt7_no_3_fwd_complex [cytoplasm]

1021. LCYSTintv_no_2_fwd_complex_formation
   PAS_chr3_0226_folding [vacuolar membrane] -> LCYSTintv_no_2_fwd_complex [cytoplasm]

1022. LEUt7_no_1_fwd_complex_formation
   PAS_chr3_0295_folding [vacuolar membrane] -> LEUt7_no_1_fwd_complex [cytoplasm]

1023. LEUt7_no_2_fwd_complex_formation
   PAS_chr2-2_0343_folding [vacuolar membrane] -> LEUt7_no_2_fwd_complex [cytoplasm]

1024. LYSt6_no_1_fwd_complex_formation
   PAS_chr3_0519_folding [vacuolar membrane] -> LYSt6_no_1_fwd_complex [cytoplasm]

1025. LYSt6_no_2_fwd_complex_formation
   PAS_chr1-3_0206_folding [vacuolar membrane] -> LYSt6_no_2_fwd_complex [cytoplasm]

1026. TYRt6_no_1_fwd_complex_formation
   PAS_chr3_0519_folding [vacuolar membrane] -> TYRt6_no_1_fwd_complex [cytoplasm]

1027. TYRt6_no_2_fwd_complex_formation
   PAS_chr3_0226_folding [vacuolar membrane] -> TYRt6_no_2_fwd_complex [cytoplasm]

1028. TYRt7_no_1_fwd_complex_formation
   PAS_chr3_0295_folding [vacuolar membrane] -> TYRt7_no_1_fwd_complex [cytoplasm]

1029. TYRt7_no_2_fwd_complex_formation
   PAS_chr2-2_0343_folding [vacuolar membrane] -> TYRt7_no_2_fwd_complex [cytoplasm]

1030. ARGt6_no_1_fwd_complex_formation
   PAS_chr3_0519_folding [vacuolar membrane] -> ARGt6_no_1_fwd_complex [cytoplasm]

1031. ASNt7_no_1_fwd_complex_formation
   PAS_chr3_0295_folding [vacuolar membrane] -> ASNt7_no_1_fwd_complex [cytoplasm]

1032. ASNt7_no_2_fwd_complex_formation
   PAS_chr2-2_0343_folding [vacuolar membrane] -> ASNt7_no_2_fwd_complex [cytoplasm]

1033. ASNt7_no_3_fwd_complex_formation
   PAS_chr3_0226_folding [vacuolar membrane] -> ASNt7_no_3_fwd_complex [cytoplasm]

1034. GLNt7_no_1_fwd_complex_formation
   PAS_chr3_0295_folding [vacuolar membrane] -> GLNt7_no_1_fwd_complex [cytoplasm]

1035. GLNt7_no_2_fwd_complex_formation
   PAS_chr2-2_0343_folding [vacuolar membrane] -> GLNt7_no_2_fwd_complex [cytoplasm]

1036. GLNt7_no_3_fwd_complex_formation
   PAS_chr3_0226_folding [vacuolar membrane] -> GLNt7_no_3_fwd_complex [cytoplasm]

1037. NADPH2_u6cm_no_1_fwd_complex_formation
   PAS_chr1-4_0299_folding [mitochondrion] -> NADPH2_u6cm_no_1_fwd_complex [cytoplasm]

1038. FA200COAabcp_no_2_fwd_complex_formation
   PAS_chr2-2_0272_folding [peroxisome] -> FA200COAabcp_no_2_fwd_complex [cytoplasm]

1039. FA220COAabcp_no_2_fwd_complex_formation
   PAS_chr2-2_0272_folding [peroxisome] -> FA220COAabcp_no_2_fwd_complex [cytoplasm]

1040. FBAx_no_2_fwd_complex_formation
   PAS_chr1-1_0319_folding [peroxisome] -> FBAx_no_2_fwd_complex [cytoplasm]

1041. FBAx_no_2_rvs_complex_formation
   PAS_chr1-1_0319_folding [peroxisome] -> FBAx_no_2_rvs_complex [cytoplasm]

1042. FBPx_no_1_fwd_complex_formation
   PAS_chr3_0868_folding [peroxisome] -> FBPx_no_1_fwd_complex [cytoplasm]

1043. FBA3x_no_2_fwd_complex_formation
   PAS_chr1-1_0319_folding [peroxisome] -> FBA3x_no_2_fwd_complex [cytoplasm]

1044. FBA3x_no_2_rvs_complex_formation
   PAS_chr1-1_0319_folding [peroxisome] -> FBA3x_no_2_rvs_complex [cytoplasm]

1045. FBA3x_no_3_fwd_complex_formation
   PAS_chr2-2_0338_folding [peroxisome] -> FBA3x_no_3_fwd_complex [cytoplasm]

1046. FBA3x_no_3_rvs_complex_formation
   PAS_chr2-2_0338_folding [peroxisome] -> FBA3x_no_3_rvs_complex [cytoplasm]

1047. RPIx_no_2_fwd_complex_formation
   PAS_chr4_0213_folding [mitochondrion] -> RPIx_no_2_fwd_complex [cytoplasm]

1048. RPIx_no_2_rvs_complex_formation
   PAS_chr4_0213_folding [mitochondrion] -> RPIx_no_2_rvs_complex [cytoplasm]

1049. Importing PAS_FragB_0009 into m
   PAS_FragB_0009_peptide [cytoplasm] -> PAS_FragB_0009_peptide [mitochondrion]

1050. export PAS_FragB_0009 subunit from m
   PAS_FragB_0009_subunit [mitochondrion] -> PAS_FragB_0009_subunit [cytoplasm]

1051. Importing PAS_FragB_0019 into n
   PAS_FragB_0019_peptide [cytoplasm] -> PAS_FragB_0019_peptide [nucleus]

1052. export PAS_FragB_0019 subunit from n
   PAS_FragB_0019_subunit [nucleus] -> PAS_FragB_0019_subunit [cytoplasm]

1053. PAS_FragB_0040_Post_translation_PSTA_sec_BIP_NEFS_complex
   14 H2O [cytoplasm] + 14 ATP [cytoplasm] + PAS_FragB_0040_translocate_3 [cytoplasm] -> 14 H+ [cytoplasm] + 14 Phosphate [cytoplasm] + 14 ADP [cytoplasm] + PAS_FragB_0040 [endoplasmic reticulum]

1054. PAS_FragB_0040_Signal peptidase
   H2O [cytoplasm] + PAS_FragB_0040_translocate_3 [cytoplasm] -> PAS_FragB_0040 [endoplasmic reticulum] + PAS_FragB_0040_sp [endoplasmic reticulum]

1055. PAS_FragB_0040_export sp to cytosol
   PAS_FragB_0040_sp [endoplasmic reticulum] -> PAS_FragB_0040_sp [cytoplasm]

1056. PAS_FragB_0040_OG_M1_M9_Survaliancecplx formation of misfoled protein_Yos9p_Hrd1p_Hrd3p
   8 Ubiquitin_for_Transfer [cytoplasm] + PAS_FragB_0040_OG_M1_M9_misf_G5 [endoplasmic reticulum] -> 8 Ubiquitin [cytoplasm] + PAS_FragB_0040_OG_M1_M9_misf_G6 [cytoplasm]

1057. PAS FragB 0040 OG M1 M9 ERAD sec Dsk2p Rad23p Png1p Uba1p complex
   PAS_FragB_0040_OG_M1_M9_misf_G6 [cytoplasm] -> 2 N-Acetyl-D-glucosamine 1-phosphate [cytoplasm] + 8 D-Mannose [endoplasmic reticulum] + PAS_FragB_0040_misfolding [cytoplasm]

1058. PAS_FragB_0040_OG_M1_M8_COPII_common_ERGLA_Sec12p_Sar1p_Sec23p_Sec24p_Erv29p COPII formation
   PAS_FragB_0040_OG_M1_M8_COP_coated [endoplasmic reticulum] -> PAS_FragB_0040_OG_M1_M8_COP_coated [cytoplasm]

1059. PAS_FragB_0040_OG_M1_M8_COPII_common_ERGLA_Ypt1p_Uso1p_Bet3p_Bet5p_Trs20p_Trs23p_Trs31p_Trs33p COPII fusion
   H2O [cytoplasm] + GTP [cytoplasm] + PAS_FragB_0040_OG_M1_M8_COP_coated [cytoplasm] -> H+ [cytoplasm] + Phosphate [cytoplasm] + GDP [cytoplasm] + PAS_FragB_0040_OG_M1_M8 [Golgi]

1060. PAS FragB 0040 OG M1 M8 GNG G4 GOG G1 mature GLER COPI formation Arf1p Gea2p Rer1p Erd2p Cop1p Sec26p Sec27p Sec21p Ret2p Sec28p Ret3p
   2 H2O [cytoplasm] + 2 GTP [cytoplasm] + PAS_FragB_0040_OG_M1_M8_GNG_G4_GOG_G1_mature [Golgi] -> 2 H+ [cytoplasm] + 2 Phosphate [cytoplasm] + 2 GDP [cytoplasm] + PAS_FragB_0040_OG_M1_M8_GNG_G4_GOG_G1_mature_COPI_G1 [cytoplasm]

1061. PAS FragB 0040 OG M1 M8 GNG G4 GOG G1 mature GLER COPI uncoating and fission Rer1p Ret2p Cop1p Sec27p Sec21p Bet1p
   PAS_FragB_0040_OG_M1_M8_GNG_G4_GOG_G1_mature_COPI_G1 [cytoplasm] -> PAS_FragB_0040_mature [endoplasmic reticulum]

1062. Importing PAS_FragB_0042 into m
   PAS_FragB_0042_peptide [cytoplasm] -> PAS_FragB_0042_peptide [mitochondrion]

1063. export PAS_FragB_0042 subunit from m
   PAS_FragB_0042_subunit [mitochondrion] -> PAS_FragB_0042_subunit [cytoplasm]

1064. Importing PAS_FragB_0053 into m
   PAS_FragB_0053_peptide [cytoplasm] -> PAS_FragB_0053_peptide [mitochondrion]

1065. export PAS_FragB_0053 subunit from m
   PAS_FragB_0053_subunit [mitochondrion] -> PAS_FragB_0053_subunit [cytoplasm]

1066. PAS_c034_0024_Post_translation_PSTA_sec_BIP_NEFS_complex
   16 H2O [cytoplasm] + 16 ATP [cytoplasm] + PAS_c034_0024_translocate_3 [cytoplasm] -> 16 H+ [cytoplasm] + 16 Phosphate [cytoplasm] + 16 ADP [cytoplasm] + PAS_c034_0024 [endoplasmic reticulum]

1067. PAS_c034_0024_Signal peptidase
   H2O [cytoplasm] + PAS_c034_0024_translocate_3 [cytoplasm] -> PAS_c034_0024 [endoplasmic reticulum] + PAS_c034_0024_sp [endoplasmic reticulum]

1068. PAS_c034_0024_export sp to cytosol
   PAS_c034_0024_sp [endoplasmic reticulum] -> PAS_c034_0024_sp [cytoplasm]

1069. PAS_c034_0024_Survaliancecplx formation of misfoled protein_Yos9p_Hrd1p_Hrd3p
   8 Ubiquitin_for_Transfer [cytoplasm] + PAS_c034_0024_misf_G5 [endoplasmic reticulum] -> 8 Ubiquitin [cytoplasm] + PAS_c034_0024_misf_G6 [cytoplasm]

1070. PAS_c034_0024_COPII_common_ERGLA_Sec12p_Sar1p_Sec23p_Sec24p_Erv29p COPII formation
   PAS_c034_0024_COP_coated [endoplasmic reticulum] -> PAS_c034_0024_COP_coated [cytoplasm]

1071. PAS_c034_0024_COPII_common_ERGLA_Ypt1p_Uso1p_bug1p_Bet3p_Bet5p_Trs20p_Trs23p_Trs31p_Trs33p COPII fusion
   H2O [cytoplasm] + GTP [cytoplasm] + PAS_c034_0024_COP_coated [cytoplasm] -> H+ [cytoplasm] + Phosphate [cytoplasm] + GDP [cytoplasm] + PAS_c034_0024 [Golgi]

1072. PAS c034 0024 mature LDSV Arf1p Sec3p Sec5p Sec6p Sec8p Sec10p Sec15p Exo70p Exo84p Sec4p Chc1p Clc1p
   H2O [cytoplasm] + GTP [cytoplasm] + PAS_c034_0024_mature [Golgi] -> H+ [cytoplasm] + Phosphate [cytoplasm] + GDP [cytoplasm] + PAS_c034_0024_folding [cell envelope]

1073. BTNt2i_no_1_fwd_complex_formation
   PAS_c034_0024_folding [cell envelope] -> BTNt2i_no_1_fwd_complex [cytoplasm]

1074. PNTOt2_no_1_fwd_complex_formation
   PAS_c034_0024_folding [cell envelope] -> PNTOt2_no_1_fwd_complex [cytoplasm]

1075. PNTOt2_no_1_rvs_complex_formation
   PAS_c034_0024_folding [cell envelope] -> PNTOt2_no_1_rvs_complex [cytoplasm]

1076. PAS_c034_0025_Post_translation_PSTA_sec_BIP_NEFS_complex
   7 H2O [cytoplasm] + 7 ATP [cytoplasm] + PAS_c034_0025_translocate_3 [cytoplasm] -> 7 H+ [cytoplasm] + 7 Phosphate [cytoplasm] + 7 ADP [cytoplasm] + PAS_c034_0025 [endoplasmic reticulum]

1077. PAS_c034_0025_Signal peptidase
   H2O [cytoplasm] + PAS_c034_0025_translocate_3 [cytoplasm] -> PAS_c034_0025 [endoplasmic reticulum] + PAS_c034_0025_sp [endoplasmic reticulum]

1078. PAS_c034_0025_export sp to cytosol
   PAS_c034_0025_sp [endoplasmic reticulum] -> PAS_c034_0025_sp [cytoplasm]

1079. PAS_c034_0025_ERADM_sec_Sbh1p_Sss1p_Ssh1p_Cdc48p_Ubx2p_Ufd1p_Npl4p_complex
   8 Ubiquitin_for_Transfer [cytoplasm] + PAS_c034_0025_misf_G5 [endoplasmic reticulum] -> 8 Ubiquitin [cytoplasm] + PAS_c034_0025_misf_G6 [cytoplasm]

1080. PAS_c034_0025_COPII_common_ERGLA_Sec12p_Sar1p_Sec23p_Sec24p_Erv29p COPII formation
   PAS_c034_0025_COP_coated [endoplasmic reticulum] -> PAS_c034_0025_COP_coated [cytoplasm]

1081. PAS_c034_0025_COPII_common_ERGLA_Ypt1p_Uso1p_bug1p_Bet3p_Bet5p_Trs20p_Trs23p_Trs31p_Trs33p COPII fusion
   H2O [cytoplasm] + GTP [cytoplasm] + PAS_c034_0025_COP_coated [cytoplasm] -> H+ [cytoplasm] + Phosphate [cytoplasm] + GDP [cytoplasm] + PAS_c034_0025 [Golgi]

1082. PAS c034 0025 mature GLER COPI formation Arf1p Gea2p Rer1p Erd2p Cop1p Sec26p Sec27p Sec21p Ret2p Sec28p Ret3p
   2 H2O [cytoplasm] + 2 GTP [cytoplasm] + PAS_c034_0025_mature [Golgi] -> 2 H+ [cytoplasm] + 2 Phosphate [cytoplasm] + 2 GDP [cytoplasm] + PAS_c034_0025_mature_COPI_G1 [cytoplasm]

1083. PAS c034 0025 mature GLER COPI uncoating and fission Rer1p Ret2p Cop1p Sec27p Sec21p Bet1p
   PAS_c034_0025_mature_COPI_G1 [cytoplasm] -> PAS_c034_0025_mature [endoplasmic reticulum]

1084. PAS_c034_0025_mature_GLER3_final demand
   PAS_c034_0025_mature [endoplasmic reticulum] -> PAS_c034_0025_folding [endoplasmic reticulum membrane]

1085. CERASE116_no_2_fwd_complex_formation
   PAS_c034_0025_folding [endoplasmic reticulum membrane] -> CERASE116_no_2_fwd_complex [cytoplasm]

1086. CERASE118_no_2_fwd_complex_formation
   PAS_c034_0025_folding [endoplasmic reticulum membrane] -> CERASE118_no_2_fwd_complex [cytoplasm]

1087. CERASE16d4_no_2_fwd_complex_formation
   PAS_c034_0025_folding [endoplasmic reticulum membrane] -> CERASE16d4_no_2_fwd_complex [cytoplasm]

1088. CERASE18d4_no_2_fwd_complex_formation
   PAS_c034_0025_folding [endoplasmic reticulum membrane] -> CERASE18d4_no_2_fwd_complex [cytoplasm]

1089. CERASE124_no_2_fwd_complex_formation
   PAS_c034_0025_folding [endoplasmic reticulum membrane] -> CERASE124_no_2_fwd_complex [cytoplasm]

1090. CERASE126_no_2_fwd_complex_formation
   PAS_c034_0025_folding [endoplasmic reticulum membrane] -> CERASE126_no_2_fwd_complex [cytoplasm]

1091. CERASE224_no_2_fwd_complex_formation
   PAS_c034_0025_folding [endoplasmic reticulum membrane] -> CERASE224_no_2_fwd_complex [cytoplasm]

1092. CERASE226_no_2_fwd_complex_formation
   PAS_c034_0025_folding [endoplasmic reticulum membrane] -> CERASE226_no_2_fwd_complex [cytoplasm]

1093. PAS_c034_0037_Post_translation_PSTA_sec_BIP_NEFS_complex
   10 H2O [cytoplasm] + 10 ATP [cytoplasm] + PAS_c034_0037_translocate_3 [cytoplasm] -> 10 H+ [cytoplasm] + 10 Phosphate [cytoplasm] + 10 ADP [cytoplasm] + PAS_c034_0037 [endoplasmic reticulum]

1094. PAS_c034_0037_Signal peptidase
   H2O [cytoplasm] + PAS_c034_0037_translocate_3 [cytoplasm] -> PAS_c034_0037 [endoplasmic reticulum] + PAS_c034_0037_sp [endoplasmic reticulum]

1095. PAS_c034_0037_export sp to cytosol
   PAS_c034_0037_sp [endoplasmic reticulum] -> PAS_c034_0037_sp [cytoplasm]

1096. PAS c034 0037 M9 ERADM sec Sbh1p Sss1p Ssh1p Cdc48p Ubx2p Ufd1p Npl4p complex
   8 Ubiquitin_for_Transfer [cytoplasm] + PAS_c034_0037_M9_misf_G5 [endoplasmic reticulum] -> 8 Ubiquitin [cytoplasm] + PAS_c034_0037_M9_misf_G6 [cytoplasm]

1097. PAS c034 0037 M9 ERAD sec Dsk2p Rad23p Png1p Uba1p complex
   PAS_c034_0037_M9_misf_G6 [cytoplasm] -> 4 N-Acetyl-D-glucosamine 1-phosphate [cytoplasm] + 14 D-Mannose [endoplasmic reticulum] + PAS_c034_0037_misfolding [cytoplasm]

1098. PAS_c034_0037_M8_COPII_common_ERGLA_Sec12p_Sar1p_Sec23p_Sec24p_Erv29p COPII formation
   PAS_c034_0037_M8_COP_coated [endoplasmic reticulum] -> PAS_c034_0037_M8_COP_coated [cytoplasm]

1099. PAS_c034_0037_M8_COPII_common_ERGLA_Ypt1p_Uso1p_bug1p_Bet3p_Bet5p_Trs20p_Trs23p_Trs31p_Trs33p COPII fusion
   H2O [cytoplasm] + GTP [cytoplasm] + PAS_c034_0037_M8_COP_coated [cytoplasm] -> H+ [cytoplasm] + Phosphate [cytoplasm] + GDP [cytoplasm] + PAS_c034_0037_M8 [Golgi]

1100. PAS c034 0037 M8 GNG G4 mature GLER COPI formation Arf1p Gea2p Rer1p Erd2p Cop1p Sec26p Sec27p Sec21p Ret2p Sec28p Ret3p
   2 H2O [cytoplasm] + 2 GTP [cytoplasm] + PAS_c034_0037_M8_GNG_G4_mature [Golgi] -> 2 H+ [cytoplasm] + 2 Phosphate [cytoplasm] + 2 GDP [cytoplasm] + PAS_c034_0037_M8_GNG_G4_mature_COPI_G1 [cytoplasm]

1101. PAS c034 0037 M8 GNG G4 mature GLER COPI uncoating and fission Rer1p Ret2p Cop1p Sec27p Sec21p Bet1p
   PAS_c034_0037_M8_GNG_G4_mature_COPI_G1 [cytoplasm] -> PAS_c034_0037_mature [endoplasmic reticulum]

1102. PAS_c034_0037_M8_GNG_G4_mature_GLER3_final demand
   PAS_c034_0037_mature [endoplasmic reticulum] -> PAS_c034_0037_folding [endoplasmic reticulum membrane]

1103. GPIMTer_no_14_fwd_complex_formation
   PAS_c034_0037_folding [endoplasmic reticulum membrane] -> GPIMTer_no_14_fwd_complex [cytoplasm]

1104. H5MTer_no_15_fwd_complex_formation
   PAS_c034_0037_folding [endoplasmic reticulum membrane] -> H5MTer_no_15_fwd_complex [cytoplasm]

1105. PAS_c121_0002_Post_translation_PSTA_sec_BIP_NEFS_complex
   12 H2O [cytoplasm] + 12 ATP [cytoplasm] + PAS_c121_0002_translocate_3 [cytoplasm] -> 12 H+ [cytoplasm] + 12 Phosphate [cytoplasm] + 12 ADP [cytoplasm] + PAS_c121_0002 [endoplasmic reticulum]

1106. PAS_c121_0002_Signal peptidase
   H2O [cytoplasm] + PAS_c121_0002_translocate_3 [cytoplasm] -> PAS_c121_0002 [endoplasmic reticulum] + PAS_c121_0002_sp [endoplasmic reticulum]

1107. PAS_c121_0002_export sp to cytosol
   PAS_c121_0002_sp [endoplasmic reticulum] -> PAS_c121_0002_sp [cytoplasm]

1108. PAS c121 0002 M9 ERADM sec Sbh1p Sss1p Ssh1p Cdc48p Ubx2p Ufd1p Npl4p complex
   8 Ubiquitin_for_Transfer [cytoplasm] + PAS_c121_0002_M9_misf_G5 [endoplasmic reticulum] -> 8 Ubiquitin [cytoplasm] + PAS_c121_0002_M9_misf_G6 [cytoplasm]